One subsystem of KBase model GCF_000513295.1, a genome-scale metabolic model of Magnetospirillum gryphiswaldense MSR-1 v2: 9 reactions and 11 genes.
The model file names no subsystems; reactions are grouped by the subsystem or pathway that their identifiers have in BiGG, VMH, KEGG or MetaCyc, so a group may be only a fragment of its pathway.

1. (R)-3-Hydroxybutanoyl-CoA:NADP+ oxidoreductase, EC 1.1.1.36
   NADP + (R)-3-Hydroxybutanoyl-CoA <=> NADPH + H+ + Acetoacetyl-CoA  (cytosol)
   Genes: MGMSR_RS08930

2. hydrogen-peroxide:hydrogen-peroxide oxidoreductase, EC 1.11.1.21, 1.11.1.6
   2 H2O2 => 2 H2O + O2  (cytosol)
   Genes: MGMSR_RS08785 and MGMSR_RS08175

3. 10-Formyltetrahydrofolate amidohydrolase, EC 3.5.1.10
   H2O + 10-Formyltetrahydrofolate => Formate + H+ + Tetrahydrofolate  (cytosol)
   Genes: MGMSR_RS01380

4. Formate:NAD+ oxidoreductase, EC 1.17.1.9, 1.2.1.2
   NAD + Formate => NADH + CO2  (cytosol)
   Genes: MGMSR_RS09025 or MGMSR_RS08530

5. 2-Phosphoglycolate phosphohydrolase, EC 3.1.3.18
   H2O + 2-Phosphoglycolate => Phosphate + Glycolate  (cytosol)
   Genes: MGMSR_RS10385 and MGMSR_RS16660

6. Glycolate:NADP+ oxidoreductase, EC 1.1.1.26, 1.1.1.79
   NADP + Glycolate <=> NADPH + Glyoxalate + H+  (cytosol)
   Genes: MGMSR_RS19070

7. Glycolate:NAD+ oxidoreductase, EC 1.1.1.26, 1.1.1.29, 1.1.99.14
   NAD + Glycolate <=> NADH + Glyoxalate + H+  (cytosol)
   Genes: MGMSR_RS19070

8. aldehyde dehydrogenase (glyoxylate, NAD)
   H2O + NAD + Glyoxalate <=> NADH + 2 H+ + Oxalate  (cytosol)
   Genes: MGMSR_RS00980 and MGMSR_RS14505

9. glycolaldehyde:NAD+ oxidoreductase, EC 1.2.1.21
   H2O + NAD + Glycolaldehyde => NADH + 2 H+ + Glycolate  (cytosol)

Genes: MGMSR_RS19070, MGMSR_RS08930, MGMSR_RS00980, MGMSR_RS14505, MGMSR_RS08785, MGMSR_RS08175, MGMSR_RS01380, MGMSR_RS09025, MGMSR_RS08530, MGMSR_RS10385, MGMSR_RS16660

Subsystem: Glyoxylate and dicarboxylate metabolism